blankName (JBiaggi/GECKO): Nitrogen metabolism
Organism: Yarrowia lipolytica CLIB122
5 reactions.

reaction | equation | compartment | EC | gene rule | PMID
bicarbonate formation | H2O + carbon dioxide -> bicarbonate + H+_p+1 | mitochondrion | - | - | -
bicarbonate formation (reversible) | bicarbonate [mitochondrion] + H+_p+1 [mitochondrion] + 0.844042 prot_standard [cytoplasm] -> H2O [mitochondrion] + carbon dioxide [mitochondrion] | several | - | - | -
bicarbonate formation | H2O + carbon dioxide -> H+_p+1 + bicarbonate | cytoplasm | - | - | -
bicarbonate formation (reversible) | H+_p+1 + bicarbonate + 0.844042 prot_standard -> H2O + carbon dioxide | cytoplasm | - | - | -
bicarbonate formation | carbon dioxide + H2O -> bicarbonate + H+_p+1 | extracellular | - | - | - Closed in the default model.